Pentose and glucuronate interconversions in Lactobacillus paracasei subsp paracasei ATCC 25302
Subsystem of AGORA2 Lactobacillus paracasei subsp paracasei ATCC 25302, a genome-scale metabolic model of Lactobacillus paracasei subsp paracasei ATCC 25302, version 2.01. It holds 5 reactions and 7 genes.
Reactions are grouped by the subsystem they have in other AGORA2 strains.

1. L-arabinitol:NADP oxidoreductase, EC 1.1.1.21
   L-arabinitol + Nicotinamide adenine dinucleotide phosphate ⇌ L-arabinose + proton + Nicotinamide adenine dinucleotide phosphate - reduced  (cytoplasm)
   Genes: 525337.3.peg.1247 or 525337.3.peg.2477 or 525337.3.peg.2710
   MetaNetX MNXR757

2. 2-dehydro-3-deoxygluconokinase, EC 2.7.1.178, 2.7.1.45
   2-Dehydro-3-deoxy-D-gluconate + ATP → 2-Dehydro-3-deoxy-D-gluconate 6-phosphate + ADP + proton  (cytoplasm)
   Genes: 525337.3.peg.2112 or 525337.3.peg.2113

3. L-ribulose-5-phosphate 3-epimerase
   L-Ribulose 5-phosphate ⇌ L-Xylulose 5-phosphate  (cytoplasm)
   Genes: 525337.3.871_38.peg
   MetaNetX MNXR5347

4. L-ribulose-phosphate 4-epimerase, EC 5.1.3.4
   L-Ribulose 5-phosphate ⇌ D-xylulose 5-phosphate(2-)  (cytoplasm)
   Genes: 525337.3.peg.2082
   MetaNetX MNXR4588

5. UDPglucoseNAD+ oxidoreductase, EC 1.1.1.22
   Water + 2 Nicotinamide adenine dinucleotide + UDPglucose ⇌ 3 proton + 2 Nicotinamide adenine dinucleotide - reduced + UDP-D-glucuronate  (cytoplasm)
   MetaNetX MNXR70030

Genes: 525337.3.peg.1247, 525337.3.peg.2477, 525337.3.peg.2710, 525337.3.peg.2112, 525337.3.peg.2113, 525337.3.871_38.peg, 525337.3.peg.2082